Cardiolipin Biosynthesis CL(10:0/14:0/18:1(9Z)/20:0) (SMP0003372, PW004170)

Organism: Saccharomyces cerevisiae
Category: Metabolite Pathway / Metabolic

Summary:
The biosynthesis of cardiolipin (CL) begins in the endoplasmic reticulum. Glycerone phosphate interacts with an NADPH resulting in the release of NADP and glycerol 3-phosphate. Glycerol 3-phosphate reacts with glycerol-3-phosphate O-acyltransferase resulting in the release of 1-acyl-sn-glycerol 3-phosphate (lysophosphatidic acid or LysoPA). The resulting compound reacts with an acyl-CoA via lysophosphatidate acyltransferase, resulting in the release of a phosphatidic acid (PA or 1,2-diacyl-sn-glycerol 3-phosphate). Phosphatidic acid is transported to the mitochondrial outer membrane. Once in, it gets transported into the mitochondrial inner membrane. The phosphatidic acid reacts with cytidine triphosphate through a phosphatidate cytidyltransferase resulting in the release of a CDP-diacylglycerol (CDP-DG). The resulting compound reacts with a glycerol 3-phosphate through a CDP-diacylglycerol-glycerol-3-phosphate 3-phosphatidyltransferase resulting in the release of cytidine monophosphate and phosphatidylglycerophosphate (PGP). PGP reacts with phosphatidylglycerophosphatase GEP4 resulting in the release of phosphatidylglycerol (PG). PG reacts with a CDP-DG through a cardiolipin synthase resulting in the release of CL and cytidine monophosphate. Cardiolipin remodelling begins with the removal of an acyl chain to form 1-monolysocardiolipin (1-MLCL) via the lipase Cld1p. This is followed by the enzyme Taz1p transferring an acyl chain from a phospholipid (e.g. phosphatidylcholine) to reform cardiolipin.

Proteins:
Glycerol-3-phosphate O-acyltransferase 2 (GPT2, P36148); Glycerol-3-phosphate O-acyltransferase 1 (SCT1, P32784); acyl-CoA:lyso-phospholipid acyltransferase (ALE1, Q08548); Probable 1-acyl-sn-glycerol-3-phosphate acyltransferase (SLC1, P33333); Lipase 4 (TGL4, P36165); Lysophosphatidic acid:oleoyl-CoA acyltransferase 1 (LOA1, Q06508); Lipase 5 (TGL5, Q12043); CDP-diacylglycerol--glycerol-3-phosphate 3-phosphatidyltransferase (PGS1, P25578); Phosphatidate cytidylyltransferase, mitochondrial (TAM41, P53230); Phosphatidylglycerophosphatase GEP4, mitochondrial (GEP4, P38812); Protein UPS1, mitochondrial (UPS1, Q05776); Mitochondrial distribution and morphology protein 34 (MDM34, P53083); Phosphatidate cytidylyltransferase (CDS1, P38221); Mitochondrial distribution and morphology protein 35 (MDM35, O60200); Maintenance of mitochondrial morphology protein 1 (MMM1, P41800); Mitochondrial distribution and morphology protein 10 (MDM10, P18409); Mitochondrial distribution and morphology protein 12 (MDM12, Q92328); Cardiolipin synthase (CMP-forming) (CRD1, Q07560); lipase Cldp1 (CENPK1137D_3078, N1P9W4); transacylase Taz1p (CENPK1137D_1833, N1NWI7)

Metabolites:
(2E)-Hexadecenoyl-CoA; 1-MLCL(0:0/10:0/14:0/18:1(9Z)); 1-palmitoylglycerol 3-phosphate; 2-MLCL(10:0/14:0/18:1(9Z)/0:0); CDP-DG(10:0/14:0); CDP-DG(18:1(9Z)/20:0); CL(10:0/14:0/18:1(9Z)/20:0); Coenzyme A; Cytidine monophosphate; Cytidine triphosphate; Glycerol 3-phosphate; Glycerone phosphate; Hydrogen Ion; NADP; NADPH; PA(10:0/14:0); PG(16:0/16:0); PGP(16:0/16:0); Palmityl-CoA; Phosphate; Pyrophosphate; Water

Reactions:
1. Hydrogen Ion + Glycerone phosphate + NADPH => NADP + Glycerol 3-phosphate
2. (2E)-Hexadecenoyl-CoA + Glycerol 3-phosphate => Coenzyme A + 1-palmitoylglycerol 3-phosphate; catalysed by Glycerol-3-phosphate O-acyltransferase (GPT2, SCT1)
3. Palmityl-CoA + 1-palmitoylglycerol 3-phosphate => Coenzyme A + PA(10:0/14:0); catalysed by oleoyl-CoA: lysophosphatidate acyltransferase (LOA1, ALE1, TGL4, SLC1, TGL5)
4. Transport: PA(10:0/14:0) [Mitochondrial Outer Membrane] => PA(10:0/14:0) [Inner Membrane]; transporter: Ups1/Mdm35p heterodimer (UPS1, MDM35)
5. Transport: PA(10:0/14:0) [Endoplasmic Reticulum] => PA(10:0/14:0) [Mitochondrial Outer Membrane]; transporter: ERMES COMPLEX (MMM1, MDM12, MDM10, MDM34)
6. PA(10:0/14:0) + Cytidine triphosphate + Hydrogen Ion => CDP-DG(10:0/14:0) + Pyrophosphate; catalysed by Phosphatidate cytidylyltransferase (CDS1, TAM41); EC 2.7.7.41
7. CDP-DG(10:0/14:0) + Glycerol 3-phosphate => Cytidine monophosphate + PGP(16:0/16:0) + Hydrogen Ion; catalysed by CDP-diacylglycerol--glycerol-3-phosphate 3-phosphatidyltransferase (PGS1); EC 2.7.8.5
8. Water + PGP(16:0/16:0) => PG(16:0/16:0) + Phosphate; catalysed by Phosphatidylglycerophosphatase GEP4, mitochondrial (GEP4); EC 3.1.3.27
9. PG(16:0/16:0) + CDP-DG(18:1(9Z)/20:0) => Cytidine monophosphate + CL(10:0/14:0/18:1(9Z)/20:0) + Hydrogen Ion; catalysed by Cardiolipin synthase (CMP-forming) (CRD1); EC 2.7.8.41
10. CL(10:0/14:0/18:1(9Z)/20:0) => CL(10:0/14:0/18:1(9Z)/20:0) (the change is not specified)
11. CL(10:0/14:0/18:1(9Z)/20:0) => 1-MLCL(0:0/10:0/14:0/18:1(9Z)); catalysed by lipase Cldp1 (CENPK1137D_3078)
12. 1-MLCL(0:0/10:0/14:0/18:1(9Z)) => 2-MLCL(10:0/14:0/18:1(9Z)/0:0)
13. 2-MLCL(10:0/14:0/18:1(9Z)/0:0) => 2-MLCL(10:0/14:0/18:1(9Z)/0:0) (the change is not specified)
14. 2-MLCL(10:0/14:0/18:1(9Z)/0:0) => CL(10:0/14:0/18:1(9Z)/20:0); catalysed by transacylase Taz1p (CENPK1137D_1833)

References:
PMID 8196651, PMID 7961476, PMID 15210723, PMID 7476212, PMID 8789261, PMID 9169874, PMID 11544256, PMID 8196765, PMID 24374639, PMID 7608137, PMID 1332308, PMID 8972579, PMID 8203164